Lactobacillus taiwanensis strain 107d (Tjmoutinho/Lactobacillus): Valine, leucine and isoleucine degradation
Organism: Lactobacillus taiwanensis
4 reactions and 1 gene.
The model file names no subsystems; reactions are grouped by the subsystem or pathway that their identifiers have in BiGG, VMH, KEGG or MetaCyc, so a group may be only a fragment of its pathway.

reaction | equation | compartment | EC | gene rule | PMID
acetyl-CoA:propanoyl-CoA 2-C-acetyltransferase | Acetyl-CoA + Propionyl-CoA <-> CoA + 2-Methylacetoacetyl-CoA | cytosol | 2.3.1.16, 2.3.1.9 | 508451_._23_._peg_._481 | -
L-Isoleucine:2-oxoglutarate aminotransferase | 2-Oxoglutarate + L-Isoleucine -> L-Glutamate + 3MOP | cytosol | 2.6.1.42 | - | -
L-leucine:NAD+ oxidoreductase(deaminating) | H2O + NAD + L-Leucine -> NADH + NH3 + H+ + 4MOP | cytosol | 1.4.1.9 | - | -
L-Leucine:2-oxoglutarate aminotransferase | 2-Oxoglutarate + L-Leucine -> L-Glutamate + 4MOP | cytosol | 2.6.1.42, 2.6.1.6, 2.6.1.67 | - | -